# Biosynthesis of amino acids - Methylomarinovum tepidoasis
KEGG pathway meiy01230
Organism: Methylomarinovum tepidoasis (Prokaryotes > Bacteria > other Gammaproteobacteria > Methylomarinovum)
Genes are placed on KEGG's reference pathway by orthology. The organism may not use every step.
Only part of this genome's gene assignments is listed here.
Class: Pathway map

This map presents a modular architecture of the biosynthesis pathways of twenty amino acids, which may be viewed as consisting of the core part and its extensions. The core part is the KEGG module for conversion of three-carbon compounds from glyceraldehyde-3P to pyruvate, together with the pathways around serine and glycine. This KEGG module is the most conserved one in the KEGG MODULE database and is found in almost all the completely sequenced genomes. The extensions are the pathways containing the reaction modules RM001, RM033, RM032, and RM002 for biosynthesis of branched-chain amino acids (left) and basic amino acids (bottom), and the pathways for biosynthesis of histidine and aromatic amino acids (top right). It is interesting to note that the so-called essential amino acids that cannot be synthesized in human and other organisms generally appear in these extensions. Furthermore, the bottom extension of basic amino acids appears to be most divergent containing multiple pathways for lysine biosynthesis and multiple gene sets for arginine biosynthesis.

Valine/isoleucine biosynthesis, pyruvate => valine / 2-oxobutanoate => isoleucine (module M00019, complete in this genome):
1. Pyruvate => (S)-2-Acetolactate. (S)-2-Acetolactate + CO2 <=> 2 Pyruvate (R00226, EC 2.2.1.6). Catalysed by acetolactate synthase I/II/III large subunit: MIN45_P0661; acetolactate synthase I/III small subunit: MIN45_P0660.
2. (S)-2-Acetolactate <=> 3-Hydroxy-3-methyl-2-oxobutanoic acid (R05071, EC 1.1.1.86). Catalysed by ketol-acid reductoisomerase: MIN45_P0659.
3. 3-Hydroxy-3-methyl-2-oxobutanoic acid => (R)-2,3-Dihydroxy-3-methylbutanoate. (R)-2,3-Dihydroxy-3-methylbutanoate + NADP+ <=> 3-Hydroxy-3-methyl-2-oxobutanoic acid + NADPH + H+ (R04440, EC 1.1.1.86). Catalysed by ketol-acid reductoisomerase: MIN45_P0659.
* Alternative to steps 2-3: (S)-2-Acetolactate => (R)-2,3-Dihydroxy-3-methylbutanoate. (R)-2,3-Dihydroxy-3-methylbutanoate + NADP+ <=> (S)-2-Acetolactate + NADPH + H+ (R04439, EC 1.1.1.86). Catalysed by ketol-acid reductoisomerase: MIN45_P0659.
4. (R)-2,3-Dihydroxy-3-methylbutanoate => 3-Methyl-2-oxobutanoic acid. (R)-2,3-Dihydroxy-3-methylbutanoate <=> 3-Methyl-2-oxobutanoic acid + H2O (R04441, EC 4.2.1.9). Catalysed by dihydroxy-acid dehydratase: MIN45_P1374.
5. 3-Methyl-2-oxobutanoic acid <=> L-Valine. L-Valine + 2-Oxoglutarate <=> 3-Methyl-2-oxobutanoic acid + L-Glutamate (R01214, EC 2.6.1.42). Catalysed by branched-chain amino acid aminotransferase: MIN45_P1922.
6. New starting compound: 2-Oxobutanoate => (S)-2-Aceto-2-hydroxybutanoate. Pyruvate + 2-Oxobutanoate <=> (S)-2-Aceto-2-hydroxybutanoate + CO2 (R08648, EC 2.2.1.6). Catalysed by acetolactate synthase I/II/III large subunit: MIN45_P0661; acetolactate synthase I/III small subunit: MIN45_P0660.
7. (S)-2-Aceto-2-hydroxybutanoate <=> (R)-3-Hydroxy-3-methyl-2-oxopentanoate (R05069, EC 1.1.1.86). Catalysed by ketol-acid reductoisomerase: MIN45_P0659.
8. (R)-3-Hydroxy-3-methyl-2-oxopentanoate => (R)-2,3-Dihydroxy-3-methylpentanoate. (R)-2,3-Dihydroxy-3-methylpentanoate + NADP+ <=> (R)-3-Hydroxy-3-methyl-2-oxopentanoate + NADPH + H+ (R05068, EC 1.1.1.86). Catalysed by ketol-acid reductoisomerase: MIN45_P0659.
9. (R)-2,3-Dihydroxy-3-methylpentanoate => (S)-3-Methyl-2-oxopentanoic acid. (R)-2,3-Dihydroxy-3-methylpentanoate <=> (S)-3-Methyl-2-oxopentanoic acid + H2O (R05070, EC 4.2.1.9). Catalysed by dihydroxy-acid dehydratase: MIN45_P1374.
10. (S)-3-Methyl-2-oxopentanoic acid <=> L-Isoleucine. L-Isoleucine + 2-Oxoglutarate <=> (S)-3-Methyl-2-oxopentanoic acid + L-Glutamate (R02199, EC 2.6.1.42). Catalysed by branched-chain amino acid aminotransferase: MIN45_P1922.

Lysine biosynthesis, succinyl-DAP pathway, aspartate => lysine (module M00016, complete in this genome):
1. L-Aspartate => 4-Phospho-L-aspartate. ATP + L-Aspartate <=> ADP + 4-Phospho-L-aspartate (R00480, EC 2.7.2.4). Catalysed by aspartate kinase: MIN45_P0580.
2. 4-Phospho-L-aspartate => L-Aspartate 4-semialdehyde. L-Aspartate 4-semialdehyde + Orthophosphate + NADP+ <=> 4-Phospho-L-aspartate + NADPH + H+ (R02291, EC 1.2.1.11). Catalysed by aspartate-semialdehyde dehydrogenase: MIN45_P1565.
3. L-Aspartate 4-semialdehyde => (2S,4S)-4-Hydroxy-2,3,4,5-tetrahydrodipicolinate. L-Aspartate 4-semialdehyde + Pyruvate <=> (2S,4S)-4-Hydroxy-2,3,4,5-tetrahydrodipicolinate + H2O (R10147, EC 4.3.3.7). Catalysed by 4-hydroxy-tetrahydrodipicolinate synthase: MIN45_P0544.
4. (2S,4S)-4-Hydroxy-2,3,4,5-tetrahydrodipicolinate => 2,3,4,5-Tetrahydrodipicolinate. 2,3,4,5-Tetrahydrodipicolinate + NAD+ + H2O <=> (2S,4S)-4-Hydroxy-2,3,4,5-tetrahydrodipicolinate + NADH + H+ (R04198, EC 1.17.1.8). Catalysed by 4-hydroxy-tetrahydrodipicolinate reductase: MIN45_P0981. Alternatively: 2,3,4,5-Tetrahydrodipicolinate + NADP+ + H2O <=> (2S,4S)-4-Hydroxy-2,3,4,5-tetrahydrodipicolinate + NADPH + H+ (R04199, EC 1.17.1.8). Catalysed by 4-hydroxy-tetrahydrodipicolinate reductase: MIN45_P0981.
5. 2,3,4,5-Tetrahydrodipicolinate => N-Succinyl-2-L-amino-6-oxoheptanedioate. Succinyl-CoA + 2,3,4,5-Tetrahydrodipicolinate + H2O <=> CoA + N-Succinyl-2-L-amino-6-oxoheptanedioate (R04365, EC 2.3.1.117). Catalysed by 2,3,4,5-tetrahydropyridine-2,6-dicarboxylate N-succinyltransferase: MIN45_P1475.
6. N-Succinyl-2-L-amino-6-oxoheptanedioate => N-Succinyl-LL-2,6-diaminoheptanedioate. N-Succinyl-LL-2,6-diaminoheptanedioate + 2-Oxoglutarate <=> N-Succinyl-2-L-amino-6-oxoheptanedioate + L-Glutamate (R04475, EC 2.6.1.17). Catalysed by acetylornithine/N-succinyldiaminopimelate aminotransferase: MIN45_P1377.
7. N-Succinyl-LL-2,6-diaminoheptanedioate => LL-2,6-Diaminoheptanedioate. N-Succinyl-LL-2,6-diaminoheptanedioate + H2O <=> Succinate + LL-2,6-Diaminoheptanedioate (R02734, EC 3.5.1.18). Catalysed by succinyl-diaminopimelate desuccinylase: MIN45_P1476.
8. LL-2,6-Diaminoheptanedioate <=> meso-2,6-Diaminoheptanedioate (R02735, EC 5.1.1.7). Catalysed by diaminopimelate epimerase: MIN45_P2290.
9. meso-2,6-Diaminoheptanedioate => L-Lysine. meso-2,6-Diaminoheptanedioate <=> L-Lysine + CO2 (R00451, EC 4.1.1.20). Catalysed by diaminopimelate decarboxylase: MIN45_P2291.

Shikimate pathway, phosphoenolpyruvate + erythrose-4P => chorismate (module M00022, complete in this genome):
1. Phosphoenolpyruvate + D-Erythrose 4-phosphate => 2-Dehydro-3-deoxy-D-arabino-heptonate 7-phosphate. Phosphoenolpyruvate + D-Erythrose 4-phosphate + H2O <=> 2-Dehydro-3-deoxy-D-arabino-heptonate 7-phosphate + Orthophosphate (R01826, EC 2.5.1.54). Catalysed by 3-deoxy-7-phosphoheptulonate synthase: MIN45_P1755.
2. 2-Dehydro-3-deoxy-D-arabino-heptonate 7-phosphate => 3-Dehydroquinate. 2-Dehydro-3-deoxy-D-arabino-heptonate 7-phosphate <=> 3-Dehydroquinate + Orthophosphate (R03083, EC 4.2.3.4). Catalysed by 3-dehydroquinate synthase: MIN45_P0503.
3. 3-Dehydroquinate => 3-Dehydroshikimate. 3-Dehydroquinate <=> 3-Dehydroshikimate + H2O (R03084, EC 4.2.1.10). Catalysed by 3-dehydroquinate dehydratase II: MIN45_P0362.
4. 3-Dehydroshikimate => Shikimate. Shikimate + NADP+ <=> 3-Dehydroshikimate + NADPH + H+ (R02413, EC 1.1.1.25). Catalysed by shikimate dehydrogenase: MIN45_P0698.
5. Shikimate => Shikimate 3-phosphate. ATP + Shikimate <=> ADP + Shikimate 3-phosphate (R02412, EC 2.7.1.71). Catalysed by shikimate kinase: MIN45_P0505.
6. Shikimate 3-phosphate => 5-O-(1-Carboxyvinyl)-3-phosphoshikimate. Phosphoenolpyruvate + Shikimate 3-phosphate <=> Orthophosphate + 5-O-(1-Carboxyvinyl)-3-phosphoshikimate (R03460, EC 2.5.1.19). Catalysed by 3-phosphoshikimate 1-carboxyvinyltransferase: MIN45_P1556.
7. 5-O-(1-Carboxyvinyl)-3-phosphoshikimate => Chorismate. 5-O-(1-Carboxyvinyl)-3-phosphoshikimate <=> Chorismate + Orthophosphate (R01714, EC 4.2.3.5). Catalysed by chorismate synthase: MIN45_P1740.

Histidine biosynthesis, PRPP => histidine (module M00026, complete in this genome):
1. 5-Phospho-alpha-D-ribose 1-diphosphate => 1-(5-Phospho-D-ribosyl)-ATP. 1-(5-Phospho-D-ribosyl)-ATP + Diphosphate <=> ATP + 5-Phospho-alpha-D-ribose 1-diphosphate (R01071, EC 2.4.2.17). Catalysed by ATP phosphoribosyltransferase: MIN45_P1266.
2. 1-(5-Phospho-D-ribosyl)-ATP => Phosphoribosyl-AMP. 1-(5-Phospho-D-ribosyl)-ATP + H2O <=> Phosphoribosyl-AMP + Diphosphate (R04035, EC 3.6.1.31). Catalysed by phosphoribosyl-ATP pyrophosphohydrolase: MIN45_P2120.
3. Phosphoribosyl-AMP => 5-(5-Phospho-D-ribosylaminoformimino)-1-(5-phosphoribosyl)-imidazole-4-carboxamide. Phosphoribosyl-AMP + H2O <=> 5-(5-Phospho-D-ribosylaminoformimino)-1-(5-phosphoribosyl)-imidazole-4-carboxamide (R04037, EC 3.5.4.19). Catalysed by phosphoribosyl-AMP cyclohydrolase: MIN45_P2121.
4. 5-(5-Phospho-D-ribosylaminoformimino)-1-(5-phosphoribosyl)-imidazole-4-carboxamide <=> N-(5'-Phospho-D-1'-ribulosylformimino)-5-amino-1-(5''-phospho-D-ribosyl)-4-imidazolecarboxamide (R04640, EC 5.3.1.16). Catalysed by phosphoribosylformimino-5-aminoimidazole carboxamide ribotide isomerase: MIN45_P1845, MIN45_P2123.
5. N-(5'-Phospho-D-1'-ribulosylformimino)-5-amino-1-(5''-phospho-D-ribosyl)-4-imidazolecarboxamide => D-erythro-1-(Imidazol-4-yl)glycerol 3-phosphate. N-(5'-Phospho-D-1'-ribulosylformimino)-5-amino-1-(5''-phospho-D-ribosyl)-4-imidazolecarboxamide + L-Glutamine <=> D-erythro-1-(Imidazol-4-yl)glycerol 3-phosphate + 1-(5'-Phosphoribosyl)-5-amino-4-imidazolecarboxamide + L-Glutamate (R04558, EC 4.3.2.10). Catalysed by imidazole glycerol-phosphate synthase subunit HisF: MIN45_P2122; imidazole glycerol-phosphate synthase subunit HisH: MIN45_P2124.
6. D-erythro-1-(Imidazol-4-yl)glycerol 3-phosphate => 3-(Imidazol-4-yl)-2-oxopropyl phosphate. D-erythro-1-(Imidazol-4-yl)glycerol 3-phosphate <=> 3-(Imidazol-4-yl)-2-oxopropyl phosphate + H2O (R03457, EC 4.2.1.19). Catalysed by imidazoleglycerol-phosphate dehydratase: MIN45_P2125.
7. 3-(Imidazol-4-yl)-2-oxopropyl phosphate => L-Histidinol phosphate. L-Histidinol phosphate + 2-Oxoglutarate <=> 3-(Imidazol-4-yl)-2-oxopropyl phosphate + L-Glutamate (R03243, EC 2.6.1.9). Catalysed by histidinol-phosphate aminotransferase: MIN45_P1264, MIN45_P1554.
8. L-Histidinol phosphate => L-Histidinol. Reaction R03013.
9. L-Histidinol => L-Histidinal. L-Histidinol + NAD+ <=> L-Histidinal + NADH + H+ (R03012, EC 1.1.1.23). Catalysed by histidinol dehydrogenase: MIN45_P1265.
10. L-Histidinal => L-Histidine. L-Histidinal + H2O + NAD+ <=> L-Histidine + NADH + H+ (R01163, EC 1.1.1.23). Catalysed by histidinol dehydrogenase: MIN45_P1265.

Tryptophan biosynthesis, chorismate => tryptophan (module M00023, complete in this genome):
1. Chorismate => Anthranilate. Chorismate + Ammonia <=> Anthranilate + Pyruvate + H2O (R00985, EC 4.1.3.27). Catalysed by anthranilate synthase component I: MIN45_P1815; anthranilate synthase component II: MIN45_P1816. Alternatively: Chorismate + L-Glutamine <=> Anthranilate + Pyruvate + L-Glutamate (R00986, EC 4.1.3.27). Catalysed by anthranilate synthase component I: MIN45_P1815; anthranilate synthase component II: MIN45_P1816.
2. Anthranilate => N-(5-Phospho-D-ribosyl)anthranilate. N-(5-Phospho-D-ribosyl)anthranilate + Diphosphate <=> Anthranilate + 5-Phospho-alpha-D-ribose 1-diphosphate (R01073, EC 2.4.2.18). Catalysed by anthranilate phosphoribosyltransferase: MIN45_P1817.
3. N-(5-Phospho-D-ribosyl)anthranilate <=> 1-(2-Carboxyphenylamino)-1-deoxy-D-ribulose 5-phosphate (R03509, EC 5.3.1.24). Catalysed by phosphoribosylanthranilate isomerase: MIN45_P2333.
4. 1-(2-Carboxyphenylamino)-1-deoxy-D-ribulose 5-phosphate => Indoleglycerol phosphate. 1-(2-Carboxyphenylamino)-1-deoxy-D-ribulose 5-phosphate <=> Indoleglycerol phosphate + CO2 + H2O (R03508, EC 4.1.1.48). Catalysed by indole-3-glycerol phosphate synthase: MIN45_P1818.
5. Indoleglycerol phosphate => L-Tryptophan. L-Serine + Indoleglycerol phosphate <=> L-Tryptophan + D-Glyceraldehyde 3-phosphate + H2O (R02722, EC 4.2.1.20). Catalysed by tryptophan synthase alpha chain: MIN45_P2331; tryptophan synthase beta chain: MIN45_P2332.

Glycolysis, core module involving three-carbon compounds (module M00002, complete in this genome):
1. Glycerone phosphate <=> D-Glyceraldehyde 3-phosphate. D-Glyceraldehyde 3-phosphate <=> Glycerone phosphate (R01015, EC 5.3.1.1). Catalysed by triosephosphate isomerase (TIM): MIN45_P2281.
2. D-Glyceraldehyde 3-phosphate <=> 3-Phospho-D-glyceroyl phosphate. D-Glyceraldehyde 3-phosphate + Orthophosphate + NAD+ <=> 3-Phospho-D-glyceroyl phosphate + NADH + H+ (R01061, EC 1.2.1.12). Catalysed by glyceraldehyde 3-phosphate dehydrogenase (phosphorylating): MIN45_P1401.
3. 3-Phospho-D-glyceroyl phosphate <=> 3-Phospho-D-glycerate. ATP + 3-Phospho-D-glycerate <=> ADP + 3-Phospho-D-glyceroyl phosphate (R01512, EC 2.7.2.3). Catalysed by phosphoglycerate kinase: MIN45_P1681.
4. 3-Phospho-D-glycerate <=> 2-Phospho-D-glycerate. 2-Phospho-D-glycerate <=> 3-Phospho-D-glycerate (R01518, EC 5.4.2.11). Catalysed by 2,3-bisphosphoglycerate-dependent phosphoglycerate mutase: MIN45_P0103.
5. 2-Phospho-D-glycerate <=> Phosphoenolpyruvate. 2-Phospho-D-glycerate <=> Phosphoenolpyruvate + H2O (R00658, EC 4.2.1.11). Catalysed by enolase 1/2/3: MIN45_P0168.
6. Phosphoenolpyruvate => Pyruvate. ATP + Pyruvate <=> ADP + Phosphoenolpyruvate (R00200, EC 2.7.1.40). Catalysed by pyruvate kinase: MIN45_P1402, MIN45_P2052.

Ornithine biosynthesis, glutamate => ornithine (module M00028, complete in this genome):
1. L-Glutamate => N-Acetyl-L-glutamate. Acetyl-CoA + L-Glutamate <=> CoA + N-Acetyl-L-glutamate (R00259, EC 2.3.1.1). Catalysed by glutamate N-acetyltransferase / amino-acid N-acetyltransferase: MIN45_P0451; amino-acid N-acetyltransferase: MIN45_P1373.
2. N-Acetyl-L-glutamate => N-Acetyl-L-glutamate 5-phosphate. ATP + N-Acetyl-L-glutamate <=> ADP + N-Acetyl-L-glutamate 5-phosphate (R02649, EC 2.7.2.8). Catalysed by acetylglutamate kinase: MIN45_P0256.
3. N-Acetyl-L-glutamate 5-phosphate => N-Acetyl-L-glutamate 5-semialdehyde. N-Acetyl-L-glutamate 5-semialdehyde + Orthophosphate + NADP+ <=> N-Acetyl-L-glutamate 5-phosphate + NADPH + H+ (R03443, EC 1.2.1.38). Catalysed by N-acetyl-gamma-glutamyl-phosphate reductase: MIN45_P1116.
4. N-Acetyl-L-glutamate 5-semialdehyde => N-Acetylornithine. N-Acetylornithine + 2-Oxoglutarate <=> N-Acetyl-L-glutamate 5-semialdehyde + L-Glutamate (R02283, EC 2.6.1.11). Catalysed by acetylornithine/N-succinyldiaminopimelate aminotransferase: MIN45_P1377.
5. N-Acetylornithine => L-Ornithine. N-Acetylornithine + L-Glutamate <=> L-Ornithine + N-Acetyl-L-glutamate (R02282, EC 2.3.1.35). Catalysed by glutamate N-acetyltransferase / amino-acid N-acetyltransferase: MIN45_P0451.

Formaldehyde assimilation, ribulose monophosphate pathway (module M00345, complete in this genome):
1. D-Ribulose 5-phosphate + Formaldehyde <=> D-arabino-Hex-3-ulose 6-phosphate (R05338, EC 4.1.2.43). Catalysed by 3-hexulose-6-phosphate synthase: MIN45_P0982.
2. D-arabino-Hex-3-ulose 6-phosphate <=> D-Fructose 6-phosphate (R05339, EC 5.3.1.27). Catalysed by 6-phospho-3-hexuloisomerase: MIN45_P0983.
3. D-Fructose 6-phosphate <=> D-Fructose 1,6-bisphosphate. ATP + D-Fructose 6-phosphate <=> ADP + D-Fructose 1,6-bisphosphate (R00756, EC 2.7.1.11). Catalysed by ATP-dependent phosphofructokinase / diphosphate-dependent phosphofructokinase: MIN45_P1835.
4. D-Fructose 1,6-bisphosphate <=> D-Glyceraldehyde 3-phosphate. D-Fructose 1,6-bisphosphate <=> Glycerone phosphate + D-Glyceraldehyde 3-phosphate (R01068, EC 4.1.2.13). Catalysed by fructose-bisphosphate aldolase, class II: MIN45_P1405, MIN45_P1406.

Isoleucine biosynthesis, pyruvate => 2-oxobutanoate (module M00535, complete in this genome):
1. Pyruvate => (R)-2-Methylmalate. Acetyl-CoA + Pyruvate + H2O <=> (R)-2-Methylmalate + CoA (R07399, EC 2.3.3.21). Catalysed by (R)-citramalate synthase: MIN45_P1138.
2. (R)-2-Methylmalate => 2-Methylmaleate. (R)-2-Methylmalate <=> 2-Methylmaleate + H2O (R03896, EC 4.2.1.35). Catalysed by 3-isopropylmalate/(R)-2-methylmalate dehydratase large subunit: MIN45_P1562; 3-isopropylmalate/(R)-2-methylmalate dehydratase small subunit: MIN45_P1563.
3. 2-Methylmaleate => D-erythro-3-Methylmalate. 2-Methylmaleate + H2O <=> D-erythro-3-Methylmalate (R03898, EC 4.2.1.35). Catalysed by 3-isopropylmalate/(R)-2-methylmalate dehydratase large subunit: MIN45_P1562; 3-isopropylmalate/(R)-2-methylmalate dehydratase small subunit: MIN45_P1563.
4. D-erythro-3-Methylmalate => 2-Oxobutanoate. 2-Oxobutanoate + CO2 + NADH + H+ <=> D-erythro-3-Methylmalate + NAD+ (R00994, EC 1.1.1.85). Catalysed by 3-isopropylmalate dehydrogenase: MIN45_P1564.

Serine biosynthesis, glycerate-3P => serine (module M00020, complete in this genome):
1. 3-Phospho-D-glycerate <=> 3-Phosphonooxypyruvate. 3-Phospho-D-glycerate + NAD+ <=> 3-Phosphonooxypyruvate + NADH + H+ (R01513, EC 1.1.1.95). Catalysed by D-3-phosphoglycerate dehydrogenase / 2-oxoglutarate reductase: MIN45_P1551.
2. 3-Phosphonooxypyruvate <=> O-Phospho-L-serine. O-Phospho-L-serine + 2-Oxoglutarate <=> 3-Phosphonooxypyruvate + L-Glutamate (R04173, EC 2.6.1.52). Catalysed by phosphoserine aminotransferase: MIN45_P1550.
3. O-Phospho-L-serine => L-Serine. O-Phospho-L-serine + H2O <=> L-Serine + Orthophosphate (R00582, EC 3.1.3.3). Catalysed by phosphoserine phosphatase: MIN45_P0565.

Citrate cycle, first carbon oxidation, oxaloacetate => 2-oxoglutarate (module M00010, complete in this genome):
1. Oxaloacetate + Acetyl-CoA => Citrate. Citrate + CoA <=> Acetyl-CoA + H2O + Oxaloacetate (R00351, EC 2.3.3.1). Catalysed by citrate synthase: MIN45_P1390, MIN45_P2147.
2. Citrate => Isocitrate. Citrate <=> cis-Aconitate + H2O (R01325, EC 4.2.1.3). Catalysed by aconitate hydratase: MIN45_P1752. Then: Isocitrate <=> cis-Aconitate + H2O (R01900, EC 4.2.1.3). Catalysed by aconitate hydratase: MIN45_P1752. Alternatively: Citrate <=> Isocitrate (R01324, EC 4.2.1.3). Catalysed by aconitate hydratase: MIN45_P1752.
3. Isocitrate => 2-Oxoglutarate. Isocitrate + NAD+ <=> 2-Oxoglutarate + CO2 + NADH + H+ (R00709, EC 1.1.1.41). Catalysed by isocitrate dehydrogenase (NAD+): MIN45_P1339.

Proline biosynthesis, glutamate => proline (module M00015, complete in this genome):
1. L-Glutamate => L-Glutamyl 5-phosphate. ATP + L-Glutamate <=> ADP + L-Glutamyl 5-phosphate (R00239, EC 2.7.2.11). Catalysed by glutamate 5-kinase: MIN45_P0709.
2. L-Glutamyl 5-phosphate => L-Glutamate 5-semialdehyde. L-Glutamate 5-semialdehyde + Orthophosphate + NADP+ <=> L-Glutamyl 5-phosphate + NADPH + H+ (R03313, EC 1.2.1.41). Catalysed by glutamate-5-semialdehyde dehydrogenase: MIN45_P0295.
3. L-Glutamate 5-semialdehyde => (S)-1-Pyrroline-5-carboxylate. L-Glutamate 5-semialdehyde <=> (S)-1-Pyrroline-5-carboxylate + H2O (R03314). Non-enzymatic.
4. (S)-1-Pyrroline-5-carboxylate => L-Proline. L-Proline + NADP+ <=> (S)-1-Pyrroline-5-carboxylate + NADPH + H+ (R01251, EC 1.5.1.2). Catalysed by pyrroline-5-carboxylate reductase: MIN45_P2157.

Arginine biosynthesis, ornithine => arginine (module M00844, complete in this genome):
1. Carbamoyl phosphate + L-Ornithine => L-Citrulline. Carbamoyl phosphate + L-Ornithine <=> Orthophosphate + L-Citrulline (R01398, EC 2.1.3.3). Catalysed by ornithine carbamoyltransferase: MIN45_P1376.
2. L-Citrulline + L-Aspartate => N-(L-Arginino)succinate. ATP + L-Citrulline + L-Aspartate <=> AMP + Diphosphate + N-(L-Arginino)succinate (R01954, EC 6.3.4.5). Catalysed by argininosuccinate synthase: MIN45_P0524.
3. N-(L-Arginino)succinate => L-Arginine + Fumarate. N-(L-Arginino)succinate <=> Fumarate + L-Arginine (R01086, EC 4.3.2.1). Catalysed by argininosuccinate lyase: MIN45_P0844.

Methionine biosynthesis, aspartate => homoserine => methionine (module M00017, partly present):
1. L-Aspartate => 4-Phospho-L-aspartate. Reaction R00480 (MIN45_P0580), as in step 1 of module M00016.
2. 4-Phospho-L-aspartate => L-Aspartate 4-semialdehyde. Reaction R02291 (MIN45_P1565), as in step 2 of module M00016.
3. L-Aspartate 4-semialdehyde => L-Homoserine. L-Homoserine + NAD+ <=> L-Aspartate 4-semialdehyde + NADH + H+ (R01773, EC 1.1.1.3). Catalysed by homoserine dehydrogenase: MIN45_P1383. Alternatively: L-Homoserine + NADP+ <=> L-Aspartate 4-semialdehyde + NADPH + H+ (R01775, EC 1.1.1.3). Catalysed by homoserine dehydrogenase: MIN45_P1383.
4. L-Homoserine => O-Succinyl-L-homoserine. Succinyl-CoA + L-Homoserine <=> CoA + O-Succinyl-L-homoserine (R01777, EC 2.3.1.46). Catalysed by homoserine O-succinyltransferase/O-acetyltransferase: MIN45_P1125.
5. O-Succinyl-L-homoserine => L-Cystathionine. Reaction R03260.
6. From the product of step 3: L-Homoserine => O-Phospho-L-homoserine. Reaction R01771.
7. O-Phospho-L-homoserine => L-Cystathionine. Reaction R13363.
8. L-Cystathionine => L-Homocysteine. Reaction R01286.
9. L-Homocysteine => L-Methionine. 5-Methyltetrahydrofolate + L-Homocysteine <=> Tetrahydrofolate + L-Methionine (R00946, EC 2.1.1.13). Catalysed by 5-methyltetrahydrofolate--homocysteine methyltransferase: MIN45_P0373. Alternatively: 5-Methyltetrahydropteroyltri-L-glutamate + L-Homocysteine <=> Tetrahydropteroyltri-L-glutamate + L-Methionine (R04405, EC 2.1.1.14). Catalysed by 5-methyltetrahydropteroyltriglutamate--homocysteine methyltransferase: MIN45_P1607.

Pentose phosphate pathway, non-oxidative phase, fructose-6P => ribose-5P (module M00007, partly present):
1. D-Fructose 6-phosphate + D-Glyceraldehyde 3-phosphate <=> D-Erythrose 4-phosphate + D-Xylulose 5-phosphate (R01067, EC 2.2.1.1). Catalysed by transketolase: MIN45_P1404.
2. D-Erythrose 4-phosphate + D-Fructose 6-phosphate <=> Sedoheptulose 7-phosphate + D-Glyceraldehyde 3-phosphate. Reaction R08575.
3. Sedoheptulose 7-phosphate + D-Glyceraldehyde 3-phosphate <=> D-Ribose 5-phosphate + D-Xylulose 5-phosphate (R01641, EC 2.2.1.1). Catalysed by transketolase: MIN45_P1404.
4. D-Xylulose 5-phosphate <=> D-Ribulose 5-phosphate. D-Ribulose 5-phosphate <=> D-Xylulose 5-phosphate (R01529, EC 5.1.3.1). Catalysed by ribulose-phosphate 3-epimerase: MIN45_P0817, MIN45_P1814.
5. D-Ribulose 5-phosphate <=> D-Ribose 5-phosphate. D-Ribose 5-phosphate <=> D-Ribulose 5-phosphate (R01056, EC 5.3.1.6). Catalysed by ribose 5-phosphate isomerase A: MIN45_P0705.

Tyrosine biosynthesis, chorismate => HPP => tyrosine (module M00025, partly present):
1. Chorismate <=> Prephenate (R01715, EC 5.4.99.5). Catalysed by chorismate mutase / prephenate dehydratase: MIN45_P1552.
2. Prephenate => 3-(4-Hydroxyphenyl)pyruvate. Prephenate + NAD+ <=> 3-(4-Hydroxyphenyl)pyruvate + CO2 + NADH + H+ (R01728, EC 1.3.1.12). Catalysed by prephenate dehydrogenase: MIN45_P1555.
3. 3-(4-Hydroxyphenyl)pyruvate => L-Tyrosine. L-Tyrosine + 2-Oxoglutarate <=> 3-(4-Hydroxyphenyl)pyruvate + L-Glutamate (R00734, EC 2.6.1.1, 2.6.1.9). Catalysed by aspartate aminotransferase: MIN45_P0636; histidinol-phosphate aminotransferase: MIN45_P1264, MIN45_P1554.

Further reactions:
* L-Methionine => S-Adenosyl-L-methionine. Orthophosphate + Diphosphate + S-Adenosyl-L-methionine <=> ATP + L-Methionine + H2O (R00177, EC 2.5.1.6). Catalysed by S-adenosylmethionine synthetase: MIN45_P1228.
* S-Adenosyl-L-homocysteine => S-Ribosyl-L-homocysteine. S-Adenosyl-L-homocysteine + H2O <=> S-Ribosyl-L-homocysteine + Adenine (R00194, EC 3.2.2.9). Catalysed by adenosylhomocysteine nucleosidase: MIN45_P1531.
* O-Phospho-L-homoserine => L-Threonine. O-Phospho-L-homoserine + H2O <=> L-Threonine + Orthophosphate (R01466, EC 4.2.3.1). Catalysed by threonine synthase: MIN45_P1384.
* Prephenate => Phenylpyruvate. Prephenate <=> Phenylpyruvate + H2O + CO2 (R01373, EC 4.2.1.51). Catalysed by chorismate mutase / prephenate dehydratase: MIN45_P1552.
* Phenylpyruvate => L-Phenylalanine. L-Phenylalanine + 2-Oxoglutarate <=> Phenylpyruvate + L-Glutamate (R00694, EC 2.6.1.1, 2.6.1.9). Catalysed by aspartate aminotransferase: MIN45_P0636; histidinol-phosphate aminotransferase: MIN45_P1264, MIN45_P1554.
* L-Arogenate => L-Phenylalanine. L-Arogenate <=> L-Phenylalanine + H2O + CO2 (R00691, EC 4.2.1.51). Catalysed by chorismate mutase / prephenate dehydratase: MIN45_P1552.
* L-Serine => O-Acetyl-L-serine. L-Serine + Acetyl-CoA <=> O-Acetyl-L-serine + CoA (R00586, EC 2.3.1.30). Catalysed by serine O-acetyltransferase: MIN45_P1936.
* D-Ribose 5-phosphate => 5-Phospho-alpha-D-ribose 1-diphosphate. ATP + D-Ribose 5-phosphate <=> AMP + 5-Phospho-alpha-D-ribose 1-diphosphate (R01049, EC 2.7.6.1). Catalysed by ribose-phosphate pyrophosphokinase: MIN45_P0005, MIN45_P1159.
* Pyruvate => Oxaloacetate. ATP + Pyruvate + HCO3- <=> ADP + Orthophosphate + Oxaloacetate (R00344, EC 6.4.1.1). Catalysed by pyruvate carboxylase subunit A: MIN45_P1107; pyruvate carboxylase subunit B: MIN45_P1106.
* 3-Methyl-2-oxobutanoic acid => alpha-Isopropylmalate. alpha-Isopropylmalate + CoA <=> Acetyl-CoA + 3-Methyl-2-oxobutanoic acid + H2O (R01213, EC 2.3.3.13). Catalysed by 2-isopropylmalate synthase: MIN45_P0609.
* alpha-Isopropylmalate => (2R,3S)-3-Isopropylmalate. (2R,3S)-3-Isopropylmalate <=> alpha-Isopropylmalate (R10170, EC 4.2.1.33). Catalysed by 3-isopropylmalate/(R)-2-methylmalate dehydratase large subunit: MIN45_P1562; 3-isopropylmalate/(R)-2-methylmalate dehydratase small subunit: MIN45_P1563.
* (2R,3S)-3-Isopropylmalate => 4-Methyl-2-oxopentanoate. (2R,3S)-3-Isopropylmalate + NAD+ <=> 4-Methyl-2-oxopentanoate + CO2 + NADH + H+ (R10052, EC 1.1.1.85). Catalysed by 3-isopropylmalate dehydrogenase: MIN45_P1564.
* L-Aspartate <=> Oxaloacetate. L-Aspartate + 2-Oxoglutarate <=> Oxaloacetate + L-Glutamate (R00355, EC 2.6.1.1). Catalysed by aspartate aminotransferase: MIN45_P0636.
* L-Aspartate => L-Asparagine. ATP + L-Aspartate + L-Glutamine + H2O <=> AMP + Diphosphate + L-Asparagine + L-Glutamate (R00578, EC 6.3.5.4). Catalysed by asparagine synthase (glutamine-hydrolysing): MIN45_P2176, MIN45_P2179.
* L-Glutamate => L-Glutamine. ATP + L-Glutamate + Ammonia <=> ADP + Orthophosphate + L-Glutamine (R00253, EC 6.3.1.2). Catalysed by glutamine synthetase: MIN45_P0403.
* L-Glutamine => L-Glutamate. 2 L-Glutamate + NADP+ <=> L-Glutamine + 2-Oxoglutarate + NADPH + H+ (R00114, EC 1.4.1.13). Catalysed by glutamate synthase (NADPH) small chain: MIN45_P0013.
* Glycine <=> L-Serine. 5,10-Methylenetetrahydrofolate + Glycine + H2O <=> Tetrahydrofolate + L-Serine (R00945, EC 2.1.2.1). Catalysed by glycine hydroxymethyltransferase: MIN45_P1981.
* (S)-1-Pyrroline-5-carboxylate => L-Proline. L-Proline + NAD+ <=> (S)-1-Pyrroline-5-carboxylate + NADH + H+ (R01248, EC 1.5.1.2). Catalysed by pyrroline-5-carboxylate reductase: MIN45_P2157.
* O-Acetyl-L-serine => S-Sulfo-L-cysteine. O-Acetyl-L-serine + Thiosulfate <=> S-Sulfo-L-cysteine + Acetate (R03132, EC 2.5.1.144). Catalysed by S-sulfo-L-cysteine synthase (O-acetyl-L-serine-dependent): MIN45_P1824.
* L-Histidinol => L-Histidine. L-Histidinol + 2 NAD+ + H2O <=> L-Histidine + 2 NADH + 2 H+ (R01158, EC 1.1.1.23). Catalysed by histidinol dehydrogenase: MIN45_P1265.
* L-Leucine <=> 4-Methyl-2-oxopentanoate. L-Leucine + 2-Oxoglutarate <=> 4-Methyl-2-oxopentanoate + L-Glutamate (R01090, EC 2.6.1.42). Catalysed by branched-chain amino acid aminotransferase: MIN45_P1922.

Modules complete in this genome:
* Valine/isoleucine biosynthesis, pyruvate => valine / 2-oxobutanoate => isoleucine (M00019)
* Serine biosynthesis, glycerate-3P => serine (M00020)
* Shikimate pathway, phosphoenolpyruvate + erythrose-4P => chorismate (M00022)
* Tryptophan biosynthesis, chorismate => tryptophan (M00023)
* Histidine biosynthesis, PRPP => histidine (M00026)
* Ornithine biosynthesis, glutamate => ornithine (M00028)
* Formaldehyde assimilation, ribulose monophosphate pathway (M00345)
* Citrate cycle, first carbon oxidation, oxaloacetate => 2-oxoglutarate (M00010)
* Glycolysis, core module involving three-carbon compounds (M00002)
* PRPP biosynthesis, ribose-5P => PRPP (M00005)
* Proline biosynthesis, glutamate => proline (M00015)
* Lysine biosynthesis, succinyl-DAP pathway, aspartate => lysine (M00016)
* Isoleucine biosynthesis, pyruvate => 2-oxobutanoate (M00535)
* Pentose phosphate pathway, archaea, fructose-6P => ribose-5P (M00580)
* Leucine biosynthesis, 2-oxoisovalerate => 2-oxoisocaproate (M00432)
* Arginine biosynthesis, ornithine => arginine (M00844)
